# Metabolic pathways - Mesorhizobium loti NZP2037 (part 6 of 10)
KEGG pathway mln01100
Organism: Mesorhizobium loti NZP2037 (Prokaryotes > Bacteria > Alphaproteobacteria > Mesorhizobium)
Projected from a reference pathway through KEGG orthologs, so not all of it need apply to this organism.

Ketone body biosynthesis, acetyl-CoA => acetoacetate/3-hydroxybutyrate/acetone (module M00088, partly present):
1) Acetyl-CoA <=> Acetoacetyl-CoA. Reaction R00238 (A9174_06595, A9174_27945, A9174_30565, A9174_33460), as in step 28 of module M00087.
2) Acetoacetyl-CoA + Acetyl-CoA <=> (S)-3-Hydroxy-3-methylglutaryl-CoA. Reaction R01978. No gene is listed for this step.
3) (S)-3-Hydroxy-3-methylglutaryl-CoA <=> Acetoacetate + Acetyl-CoA. Reaction R01360. No gene is listed for this step.
4) Acetoacetate <=> (R)-3-Hydroxybutanoate. (R)-3-Hydroxybutanoate + NAD+ <=> Acetoacetate + NADH + H+ (R01361, EC 1.1.1.30). Catalysed by 3-hydroxybutyrate dehydrogenase: A9174_07430.
5) From the product of step 3: Acetoacetate <=> Acetone. Acetoacetate <=> Acetone + CO2 (R01366, EC 4.1.1.4). Catalysed by acetoacetate decarboxylase: A9174_07425, A9174_32420.

Hydroxyproline degradation, trans-4-hydroxy-L-proline => 2-oxoglutarate (module M00948, partly present):
1) Hydroxyproline <=> cis-4-Hydroxy-D-proline (R03296, EC 5.1.1.8). Catalysed by 4-hydroxyproline epimerase: A9174_06120.
2) cis-4-Hydroxy-D-proline <=> 1-Pyrroline-4-hydroxy-2-carboxylate. Reaction R11428. No gene is listed for this step.
3) 1-Pyrroline-4-hydroxy-2-carboxylate <=> 2,5-Dioxopentanoate. 1-Pyrroline-4-hydroxy-2-carboxylate + H2O <=> 2,5-Dioxopentanoate + Ammonia (R02280, EC 3.5.4.22). Catalysed by 1-pyrroline-4-hydroxy-2-carboxylate deaminase: A9174_06110, A9174_14105.
4) 2,5-Dioxopentanoate <=> 2-Oxoglutarate. 2,5-Dioxopentanoate + NADP+ + H2O <=> 2-Oxoglutarate + NADPH + H+ (R00264, EC 1.2.1.3). Catalysed by aldehyde dehydrogenase (NAD+): A9174_03400, A9174_13305, A9174_15570, A9174_15965, A9174_32185.

Thiamine salvage pathway, HMP/HET => TMP (module M00899, partly present):
1) 5-(2-Hydroxyethyl)-4-methylthiazole <=> 4-Methyl-5-(2-phosphooxyethyl)thiazole. Reaction R04448. No gene is listed for this step.
2) New starting compound: 4-Amino-5-hydroxymethyl-2-methylpyrimidine <=> 4-Amino-2-methyl-5-(phosphooxymethyl)pyrimidine. ATP + 4-Amino-5-hydroxymethyl-2-methylpyrimidine <=> ADP + 4-Amino-2-methyl-5-(phosphooxymethyl)pyrimidine (R03471, EC 2.7.1.49). Catalysed by hydroxymethylpyrimidine/phosphomethylpyrimidine kinase: A9174_33030.
3) 4-Amino-2-methyl-5-(phosphooxymethyl)pyrimidine <=> 4-Amino-5-hydroxymethyl-2-methylpyrimidine diphosphate. Reaction R04509 (A9174_33030), as in step 7 of module M00895.
4) 4-Amino-5-hydroxymethyl-2-methylpyrimidine diphosphate + 4-Methyl-5-(2-phosphooxyethyl)thiazole <=> Thiamin monophosphate. 4-Amino-5-hydroxymethyl-2-methylpyrimidine diphosphate + 4-Methyl-5-(2-phosphooxyethyl)thiazole <=> Diphosphate + Thiamin monophosphate (R03223, EC 2.5.1.3). Catalysed by thiamine-phosphate pyrophosphorylase: A9174_06325, A9174_33025.

UDP-MurNAc biosynthesis, anhMurNAc => UDP-MurNAc (module M00996, partly present):
1) 1,6-Anhydro-N-acetyl-beta-muramate <=> N-Acetylmuramic acid 6-phosphate. ATP + 1,6-Anhydro-N-acetyl-beta-muramate + H2O <=> ADP + N-Acetylmuramic acid 6-phosphate (R12755, EC 2.7.1.170). Catalysed by anhydro-N-acetylmuramic acid kinase: A9174_29425.
2) N-Acetylmuramic acid 6-phosphate <=> N-Acetylmuramate. Reaction R11785. No gene is listed for this step.
3) N-Acetylmuramate <=> N-Acetylmuramic acid alpha-1-phosphate. N-Acetylmuramate + ATP <=> N-Acetylmuramic acid alpha-1-phosphate + ADP (R11024, EC 2.7.1.221). Catalysed by N-acetylmuramate 1-kinase: A9174_02015.
4) N-Acetylmuramic acid alpha-1-phosphate <=> UDP-N-acetylmuramate. N-Acetylmuramic acid alpha-1-phosphate + UTP <=> UDP-N-acetylmuramate + Diphosphate (R11025, EC 2.7.7.99). Catalysed by N-acetyl-alpha-D-muramate 1-phosphate uridylyltransferase: A9174_02020.

Galactose degradation, Leloir pathway, galactose => alpha-D-glucose-1P (module M00632, partly present):
1) D-Galactose <=> alpha-D-Galactose (R10619, EC 5.1.3.3). Catalysed by aldose 1-epimerase: A9174_02580, A9174_20470, A9174_28915, A9174_29660.
2) alpha-D-Galactose <=> alpha-D-Galactose 1-phosphate. Reaction R01092. No gene is listed for this step.
3) alpha-D-Galactose 1-phosphate + UDP-glucose <=> UDP-alpha-D-galactose + D-Glucose 1-phosphate. Reaction R00955. No gene is listed for this step.
4) UDP-alpha-D-galactose <=> UDP-glucose. UDP-glucose <=> UDP-alpha-D-galactose (R00291, EC 5.1.3.2). Catalysed by UDP-glucose 4-epimerase: A9174_30265, A9174_33190.

Glycogen degradation, glycogen => glucose-6P (module M00855, partly present):
1) Starch <=> D-Glucose 1-phosphate. Starch + Orthophosphate <=> Amylose + D-Glucose 1-phosphate (R02111, EC 2.4.1.1). Catalysed by glycogen phosphorylase: A9174_28095; glycogen debranching enzyme: A9174_28065.
2) D-Glucose 1-phosphate <=> D-Glucose 6-phosphate (R08639, EC 5.4.2.2). Catalysed by phosphoglucomutase: A9174_28075, A9174_34490.

GDP-DDmanHep biosynthesis, sedoheptulose-7P => GDP-DDmanHep (module M01028, partly present):
1) Sedoheptulose 7-phosphate <=> D-glycero-alpha-D-manno-Heptose 7-phosphate (R09769, EC 5.3.1.28). Catalysed by D-sedoheptulose 7-phosphate isomerase: A9174_11960.
2) D-glycero-alpha-D-manno-Heptose 7-phosphate <=> D-glycero-alpha-D-manno-Heptose 1,7-bisphosphate. Reaction R09770. No gene is listed for this step.
3) D-glycero-alpha-D-manno-Heptose 1,7-bisphosphate <=> D-glycero-alpha-D-manno-Heptose 1-phosphate. D-glycero-alpha-D-manno-Heptose 1,7-bisphosphate + H2O <=> D-glycero-alpha-D-manno-Heptose 1-phosphate + Orthophosphate (R09771, EC 3.1.3.83). Catalysed by D-glycero-D-manno-heptose 1,7-bisphosphate phosphatase: A9174_11965.
4) D-glycero-alpha-D-manno-Heptose 1-phosphate <=> GDP-D-glycero-alpha-D-manno-heptose. Reaction R09772. No gene is listed for this step.

Dimethylsulfoniopropionate (DMSP) degradation, demethylation pathway, DMSP => methanethiol (module M00990, partly present):
1) S,S-Dimethyl-beta-propiothetin <=> 3-(Methylthio)propanoate. Reaction R10333. No gene is listed for this step.
2) 3-(Methylthio)propanoate <=> 3-(Methylthio)propanoyl-CoA. ATP + 3-(Methylthio)propanoate + CoA <=> AMP + Diphosphate + 3-(Methylthio)propanoyl-CoA (R10820, EC 6.2.1.44). Catalysed by 3-(methylthio)propionyl---CoA ligase: A9174_28275, A9174_29170.
3) 3-(Methylthio)propanoyl-CoA <=> 3-(Methylthio)acryloyl-CoA. 3-(Methylthio)propanoyl-CoA + Acceptor <=> 3-(Methylthio)acryloyl-CoA + Reduced acceptor (R11130, EC 1.3.99.41). Catalysed by 3-(methylsulfanyl)propanoyl-CoA dehydrogenase: A9174_28600, A9174_33470.
4) 3-(Methylthio)acryloyl-CoA <=> Methanethiol + Acetaldehyde. Reaction R10936. No gene is listed for this step.

Further reactions:
(25R)-3alpha,7alpha,12alpha-Trihydroxy-5beta-cholestan-26-oyl-CoA <=> (25S)-3alpha,7alpha,12alpha-Trihydroxy-5beta-cholestan-26-oyl-CoA (R08734, EC 5.1.99.4). Catalysed by alpha-methylacyl-CoA racemase: A9174_15580.
(25R)-3alpha,7alpha-Dihydroxy-5beta-cholestanoyl-CoA <=> (25S)-3alpha,7alpha-Dihydroxy-5beta-cholestanoyl-CoA (R08739, EC 5.1.99.4). Catalysed by alpha-methylacyl-CoA racemase: A9174_15580.
3-Hydroxypropionyl-CoA <=> Propenoyl-CoA. 3-Hydroxypropionyl-CoA <=> Propenoyl-CoA + H2O (R03045, EC 4.2.1.17). Catalysed by enoyl-CoA hydratase: A9174_33625; 3-hydroxyacyl-CoA dehydrogenase / enoyl-CoA hydratase / 3-hydroxybutyryl-CoA epimerase: A9174_33455.
Propenoyl-CoA <=> Propanoyl-CoA. Propanoyl-CoA + NADP+ <=> Propenoyl-CoA + NADPH + H+ (R00919, EC 1.3.1.-). Catalysed by acrylyl-CoA reductase (NADPH): A9174_08990.
(3S)-Citramalyl-CoA <=> Acetyl-CoA + Pyruvate (R00237, EC 4.1.3.25). Catalysed by malyl-CoA/(S)-citramalyl-CoA lyase: A9174_19865.
Catechol <=> 2-Hydroxymuconate semialdehyde. Catechol + Oxygen <=> 2-Hydroxymuconate semialdehyde (R00816, EC 1.13.11.2). Catalysed by catechol 2,3-dioxygenase: A9174_24495.
2-Hydroxymuconate <=> gamma-Oxalocrotonate (R03966, EC 5.3.2.6). Catalysed by 4-oxalocrotonate tautomerase: A9174_04960, A9174_16805, A9174_27150.
4-Methylcatechol <=> 2-Hydroxy-5-methyl-cis,cis-muconic semialdehyde. 4-Methylcatechol + Oxygen <=> 2-Hydroxy-5-methyl-cis,cis-muconic semialdehyde (R05295, EC 1.13.11.2). Catalysed by catechol 2,3-dioxygenase: A9174_24495.
2-Hydroxy-5-methyl-cis,cis-muconate <=> 2-Oxo-5-methyl-cis-muconate (R05389, EC 5.3.2.6). Catalysed by 4-oxalocrotonate tautomerase: A9174_04960, A9174_16805, A9174_27150.
Pyruvate <=> Oxaloacetate. ATP + Pyruvate + HCO3- <=> ADP + Orthophosphate + Oxaloacetate (R00344, EC 6.4.1.1). Catalysed by pyruvate carboxylase: A9174_06155.
2-Oxoglutarate <=> L-Glutamate. L-Glutamate + NADP+ + H2O <=> 2-Oxoglutarate + Ammonia + NADPH + H+ (R00248, EC 1.4.1.13). Catalysed by glutamate synthase (NADPH) large chain: A9174_09725; glutamate synthase (NADPH) small chain: gltD (A9174_09730).
L-threo-3-Methylaspartate <=> Mesaconate. L-threo-3-Methylaspartate <=> Mesaconate + Ammonia (R03696, EC 4.3.1.2). Catalysed by methylaspartate ammonia-lyase: A9174_31760.
5'-Methylthioadenosine <=> 5-Methylthio-D-ribose. 5'-Methylthioadenosine + H2O <=> Adenine + 5-Methylthio-D-ribose (R01401, EC 3.2.2.9). Catalysed by adenosylhomocysteine nucleosidase: A9174_14510.
5-Methylthio-D-ribose <=> S-Methyl-5-thio-D-ribose 1-phosphate. ATP + 5-Methylthio-D-ribose <=> ADP + S-Methyl-5-thio-D-ribose 1-phosphate (R04143, EC 2.7.1.100). Catalysed by 5-methylthioribose kinase: A9174_29200.
5'-Methylthioadenosine <=> S-Methyl-5-thio-D-ribose 1-phosphate. 5'-Methylthioadenosine + Orthophosphate <=> Adenine + S-Methyl-5-thio-D-ribose 1-phosphate (R01402, EC 2.4.2.28). Catalysed by 5'-methylthioadenosine phosphorylase: A9174_33960; purine-nucleoside/S-methyl-5'-thioadenosine phosphorylase / adenosine deaminase: A9174_11525.
S-Methyl-5-thio-D-ribose 1-phosphate <=> S-Methyl-5-thio-D-ribulose 1-phosphate (R04420, EC 5.3.1.23). Catalysed by methylthioribose-1-phosphate isomerase: A9174_29205.
Geranylgeranyl diphosphate <=> Prephytoene diphosphate. 2 Geranylgeranyl diphosphate <=> Diphosphate + Prephytoene diphosphate (R02065, EC 2.5.1.32). Catalysed by 15-cis-phytoene synthase: A9174_20880.
Prephytoene diphosphate <=> 15-cis-Phytoene. Prephytoene diphosphate <=> Diphosphate + 15-cis-Phytoene (R04218, EC 2.5.1.32). Catalysed by 15-cis-phytoene synthase: A9174_20880.
trans-Anhydromevalonate 5-phosphate <=> Isopentenyl phosphate. trans-Anhydromevalonate 5-phosphate <=> Isopentenyl phosphate + CO2 (R12895, EC 4.1.1.126). Catalysed by flavin prenyltransferase: A9174_34425.
(5S,6S)-6-Amino-5-hydroxycyclohexa-1,3-diene-1-carboxylate <=> (1R,6S)-6-Amino-5-oxocyclohex-2-ene-1-carboxylate (R09707, EC 5.3.3.17). Catalysed by trans-2,3-dihydro-3-hydroxyanthranilate isomerase: A9174_19065.
5-Methylphenazine-1-carboxylate <=> Pyocyanine. 5-Methylphenazine-1-carboxylate + NADH + Oxygen <=> Pyocyanine + NAD+ + CO2 + H2O (R11346, EC 1.14.13.218). Catalysed by 5-methylphenazine-1-carboxylate 1-monooxygenase: A9174_07680.
5-Oxopentanoate <=> Glutarate. 5-Oxopentanoate + NAD+ + H2O <=> Glutarate + NADH + H+ (R02401, EC 1.2.1.20). Catalysed by succinate-semialdehyde dehydrogenase / glutarate-semialdehyde dehydrogenase: gabD, A9174_13635, A9174_31740, A9174_32040, A9174_33105, A9174_33855.
Glutarate <=> Glutaryl-CoA. Glutarate + Succinyl-CoA <=> Glutaryl-CoA + Succinate (R13035, EC 2.8.3.-). Catalysed by glutaryl-CoA transferase: A9174_18205.
Glutaryl-CoA <=> Crotonoyl-CoA. Glutaryl-CoA + Electron-transferring flavoprotein <=> Crotonoyl-CoA + Reduced electron-transferring flavoprotein + CO2 (R02488, EC 1.3.8.6). Catalysed by glutaryl-CoA dehydrogenase: A9174_10325.
L-Lysine <=> D-Lysine (R00460, EC 5.1.1.10). Catalysed by amino-acid racemase: A9174_05880.
L-2-Aminoadipate 6-semialdehyde <=> L-2-Aminoadipate (R13037). Catalysed by L-aminoadipate-semialdehyde dehydrogenase: A9174_10365.
D-Ribulose 1-phosphate <=> Glycerone phosphate. D-Ribulose 1-phosphate <=> Glycerone phosphate + Glycolaldehyde (R12696, EC 4.1.2.17). Catalysed by L-fuculose-phosphate aldolase: A9174_30525.
Demethylmenaquinol <=> Menaquinol. Demethylmenaquinol + S-Adenosyl-L-methionine <=> Menaquinol + S-Adenosyl-L-homocysteine (R09736, EC 2.1.1.163). Catalysed by demethylmenaquinone methyltransferase / 2-methoxy-6-polyprenyl-1,4-benzoquinol methylase: A9174_09230.
2-Polyprenyl-6-methoxyphenol <=> 2-Methoxy-6-all-trans-polyprenyl-1,4-benzoquinol. 2-Polyprenyl-6-methoxyphenol + Oxygen <=> 2-Methoxy-6-all-trans-polyprenyl-1,4-benzoquinol + H2O (R12658, EC 1.14.13.-). Catalysed by 2-octaprenyl-6-methoxyphenol hydroxylase: A9174_05220, A9174_22955.
Xylitol <=> D-Xylulose. Xylitol + NAD+ <=> D-Xylulose + NADH + H+ (R01896, EC 1.1.1.9). Catalysed by D-xylulose reductase: A9174_02810.
D-Xylulose <=> D-Xylulose 5-phosphate. ATP + D-Xylulose <=> ADP + D-Xylulose 5-phosphate (R01639, EC 2.7.1.17). Catalysed by xylulokinase: A9174_02240.
trans-Cinnamate <=> cis-3-(3-Carboxyethenyl)-3,5-cyclohexadiene-1,2-diol. trans-Cinnamate + Oxygen + NADH + H+ <=> cis-3-(3-Carboxyethenyl)-3,5-cyclohexadiene-1,2-diol + NAD+ (R06783, EC 1.14.12.19). Catalysed by 3-phenylpropionate/trans-cinnamate dioxygenase ferredoxin reductase component: A9174_00210, A9174_02345; 3-phenylpropionate/trans-cinnamate dioxygenase ferredoxin component: A9174_02350, A9174_17765, A9174_27885.
trans-3-Hydroxycinnamate <=> trans-2,3-Dihydroxycinnamate. trans-3-Hydroxycinnamate + Oxygen + NADH + H+ <=> trans-2,3-Dihydroxycinnamate + H2O + NAD+ (R06787, EC 1.14.13.127). Catalysed by 3-(3-hydroxy-phenyl)propionate hydroxylase: A9174_34080.
5-Carboxy-2-pentenoyl-CoA <=> (3S)-3-Hydroxyadipyl-CoA. 5-Carboxy-2-pentenoyl-CoA + H2O <=> (3S)-3-Hydroxyadipyl-CoA (R06942, EC 4.2.1.17). Catalysed by enoyl-CoA hydratase: A9174_33625; 3-hydroxyacyl-CoA dehydrogenase / enoyl-CoA hydratase / 3-hydroxybutyryl-CoA epimerase: A9174_33455.
(3S)-3-Hydroxyadipyl-CoA <=> 3-Oxoadipyl-CoA. (3S)-3-Hydroxyadipyl-CoA + NAD+ <=> 3-Oxoadipyl-CoA + NADH + H+ (R06941, EC 1.1.1.157, 1.1.1.35). Catalysed by 3-hydroxybutyryl-CoA dehydrogenase: A9174_08075, A9174_13430; 3-hydroxyacyl-CoA dehydrogenase / enoyl-CoA hydratase / 3-hydroxybutyryl-CoA epimerase: A9174_33455.
Coproporphyrin III <=> Fe-coproporphyrin III. Fe-coproporphyrin III + 2 H+ <=> Coproporphyrin III + Fe2+ (R11329, EC 4.99.1.9). Catalysed by protoporphyrin/coproporphyrin ferrochelatase: A9174_09775.
L-Galactose <=> L-Galactono-1,4-lactone. L-Galactose + NAD+ <=> L-Galactono-1,4-lactone + NADH + H+ (R07675, EC 1.1.1.122). Catalysed by D-threo-aldose 1-dehydrogenase: A9174_08740, A9174_10605, A9174_25075, A9174_30285.
Oxaloacetate <=> L-Aspartate. L-Aspartate + 2-Oxoglutarate <=> Oxaloacetate + L-Glutamate (R00355, EC 2.6.1.1). Catalysed by aspartate aminotransferase: A9174_09880, A9174_12020, A9174_32580; aspartate aminotransferase: A9174_23180.
Glycine <=> 5-Aminolevulinate. Succinyl-CoA + Glycine <=> 5-Aminolevulinate + CoA + CO2 (R00830, EC 2.3.1.37). Catalysed by 5-aminolevulinate synthase: A9174_15055, A9174_33195.
Sirohydrochlorin <=> Siroheme. Siroheme + 2 H+ <=> Fe2+ + Sirohydrochlorin (R02864, EC 4.99.1.4). Catalysed by uroporphyrin-III C-methyltransferase / precorrin-2 dehydrogenase / sirohydrochlorin ferrochelatase: A9174_08925.
N-Acetyl-L-citrulline <=> L-Citrulline. N-Acetyl-L-citrulline + H2O <=> Acetate + L-Citrulline (R09107, EC 3.5.1.16). Catalysed by acetylornithine deacetylase: A9174_13320, A9174_29780, A9174_32060.
Anthraniloyl-CoA <=> 2-Methylquinolin-4-ol. Anthraniloyl-CoA + 2 Malonyl-CoA <=> 2-Methylquinolin-4-ol + 3 CO2 + 3 CoA (R12049, EC 2.3.1.-). Catalysed by acyl carrier protein: A9174_27015.
Indoleglycerol phosphate <=> Indole. Indoleglycerol phosphate <=> Indole + D-Glyceraldehyde 3-phosphate (R02340, EC 4.2.1.20). Catalysed by tryptophan synthase alpha chain: A9174_02070; tryptophan synthase beta chain: A9174_02075, A9174_10650.
Nitrogen <=> Ammonia. 16 ATP + Nitrogen + 8 Reduced ferredoxin + 8 H+ + 16 H2O <=> 16 Orthophosphate + 16 ADP + 8 Oxidized ferredoxin + 2 Ammonia + Hydrogen (R05185, EC 1.18.6.1). Catalysed by nitrogenase molybdenum-iron protein alpha chain: A9174_32465; nitrogenase iron protein NifH: A9174_32470; nitrogenase molybdenum-iron protein beta chain: A9174_32460.
Acetate <=> Acetyl phosphate. ATP + Acetate <=> ADP + Acetyl phosphate (R00315, EC 2.7.2.1). Catalysed by acetate kinase: A9174_15120.
Acetate <=> Acetyl-CoA. ATP + Acetate + CoA <=> AMP + Diphosphate + Acetyl-CoA (R00235, EC 6.2.1.1). Catalysed by acetyl-CoA synthetase: A9174_05815, A9174_16740.
L-Gulonate <=> L-Gulono-1,4-lactone. L-Gulono-1,4-lactone + H2O <=> L-Gulonate (R02933, EC 3.1.1.17). Catalysed by gluconolactonase: A9174_04955, A9174_30485.
2-Amino-3-carboxymuconate semialdehyde <=> 2-Aminomuconate semialdehyde. 2-Amino-3-carboxymuconate semialdehyde <=> 2-Aminomuconate semialdehyde + CO2 (R04323, EC 4.1.1.45). Catalysed by aminocarboxymuconate-semialdehyde decarboxylase: A9174_34075.
5,10-Methylenetetrahydrofolate <=> 5-Methyltetrahydrofolate. 5-Methyltetrahydrofolate + NAD+ <=> 5,10-Methylenetetrahydrofolate + NADH + H+ (R07168, EC 1.5.1.54). Catalysed by methylenetetrahydrofolate reductase (NADH): A9174_18305, A9174_20175.
5-Aminopentanal <=> 5-Aminopentanoate. 5-Aminopentanal + NAD+ + H2O <=> 5-Aminopentanoate + NADH + H+ (R12215, EC 1.2.1.19). Catalysed by aminobutyraldehyde dehydrogenase: A9174_00715.
Phosphoenolpyruvate <=> 3-Phosphonopyruvate (R00661, EC 5.4.2.9). Catalysed by phosphoenolpyruvate phosphomutase: A9174_32585.
Thiamin monophosphate <=> Thiamine. Thiamin monophosphate + H2O <=> Thiamine + Orthophosphate (R02135, EC 3.1.3.100). Catalysed by ribosome biogenesis GTPase / thiamine phosphate phosphatase: A9174_17200.
Thiamine <=> Thiamin diphosphate. ATP + Thiamine <=> AMP + Thiamin diphosphate (R00619, EC 2.7.6.2). Catalysed by thiamine pyrophosphokinase: A9174_06520.
L-Tryptophan <=> Tryptamine. L-Tryptophan <=> Tryptamine + CO2 (R00685, EC 4.1.1.105, 4.1.1.28). Catalysed by aromatic-L-amino-acid/L-tryptophan decarboxylase: A9174_03650, A9174_22115.
2-trans,6-trans-Farnesal <=> Farnesoic acid. 2-trans,6-trans-Farnesal + NAD+ + H2O <=> Farnesoic acid + NADH + H+ (R08146, EC 1.2.1.3). Catalysed by aldehyde dehydrogenase (NAD+): A9174_03400, A9174_13305, A9174_15570, A9174_15965, A9174_32185.
L-Threonine <=> 2-Oxobutanoate. L-Threonine <=> 2-Oxobutanoate + Ammonia (R00996, EC 4.3.1.19). Catalysed by threonine dehydratase: A9174_03995, A9174_07990, A9174_24150, A9174_27960, A9174_29935.
S-Adenosyl-L-homocysteine <=> S-Ribosyl-L-homocysteine. S-Adenosyl-L-homocysteine + H2O <=> S-Ribosyl-L-homocysteine + Adenine (R00194, EC 3.2.2.9). Catalysed by adenosylhomocysteine nucleosidase: A9174_14510.
7,8-Dihydroneopterin 3'-triphosphate <=> 6-Pyruvoyltetrahydropterin. 7,8-Dihydroneopterin 3'-triphosphate <=> 6-Pyruvoyltetrahydropterin + Triphosphate (R04286, EC 4.2.3.12). Catalysed by 6-pyruvoyltetrahydropterin/6-carboxytetrahydropterin synthase: A9174_32275, A9174_32995.
L-Tyrosine <=> Tyramine. L-Tyrosine <=> Tyramine + CO2 (R00736, EC 4.1.1.28). Catalysed by aromatic-L-amino-acid/L-tryptophan decarboxylase: A9174_03650, A9174_22115.
Ammonia <=> L-Glutamine. ATP + L-Glutamate + Ammonia <=> ADP + Orthophosphate + L-Glutamine (R00253, EC 6.3.1.2). Catalysed by glutamine synthetase: A9174_01750, A9174_05485, A9174_09555, A9174_13015, A9174_23440, A9174_23450, A9174_29115, A9174_29375, A9174_34735.
(2R)-3-Sulfolactate <=> 3-Sulfopyruvate. (2R)-3-Sulfolactate + NAD+ <=> 3-Sulfopyruvate + NADH + H+ (R07136, EC 1.1.1.37). Catalysed by malate dehydrogenase: A9174_05025.
3-Oxopropanoate <=> Acetyl-CoA. 3-Oxopropanoate + CoA + NAD+ <=> Acetyl-CoA + CO2 + NADH + H+ (R00705, EC 1.2.1.18, 1.2.1.27). Catalysed by malonate-semialdehyde dehydrogenase (acetylating) / methylmalonate-semialdehyde dehydrogenase: A9174_06080.
3-Oxopropanoate <=> Acetyl-CoA. 3-Oxopropanoate + CoA + NADP+ <=> Acetyl-CoA + CO2 + NADPH + H+ (R00706, EC 1.2.1.18). Catalysed by malonate-semialdehyde dehydrogenase (acetylating) / methylmalonate-semialdehyde dehydrogenase: A9174_06080.
Reduced FMN <=> FMN. Reduced FMN + NAD+ <=> FMN + NADH + H+ (R05705, EC 1.5.1.36). Catalysed by flavin-dependent trigonelline monooxygenase, reductase component: A9174_35345.
Trimethylamine <=> 2-(Methylthio)ethanesulfonate. Trimethylamine + Coenzyme M <=> 2-(Methylthio)ethanesulfonate + Dimethylamine (R09124, EC 2.1.1.250). Catalysed by trimethylamine---corrinoid protein Co-methyltransferase: A9174_00610, A9174_18055, A9174_18570, A9174_20220, A9174_20280, A9174_25935, A9174_30210.
D-Galacturonate <=> D-Tagaturonate (R01983, EC 5.3.1.12). Catalysed by glucuronate isomerase: A9174_05925.
3-Aminopropanal <=> beta-Alanine. 3-Aminopropanal + NAD+ + H2O <=> beta-Alanine + NADH + H+ (R00904, EC 1.2.1.3). Catalysed by aldehyde dehydrogenase (NAD+): A9174_03400, A9174_13305, A9174_15570, A9174_15965, A9174_32185.
8-Amino-7-(carboxyamino)nonanoate <=> Dethiobiotin. 8-Amino-7-(carboxyamino)nonanoate + ATP <=> Dethiobiotin + ADP + Orthophosphate (R12934, EC 6.3.3.3). Catalysed by dethiobiotin synthetase: A9174_32790, A9174_34660.
UDP-2-acetamido-2-deoxy-alpha-D-ribo-hex-3-uluronate <=> UDP-2-acetamido-3-amino-2,3-dideoxy-alpha-D-glucuronate. UDP-2-acetamido-2-deoxy-alpha-D-ribo-hex-3-uluronate + L-Glutamate <=> UDP-2-acetamido-3-amino-2,3-dideoxy-alpha-D-glucuronate + 2-Oxoglutarate (R10141, EC 2.6.1.98). Catalysed by UDP-2-acetamido-2-deoxy-ribo-hexuluronate aminotransferase: A9174_28130.
S,S-Dimethyl-beta-propiothetin <=> Dimethyl sulfide + Acrylic acid (R02574, EC 4.4.1.3). Catalysed by dimethylpropiothetin dethiomethylase: A9174_20330.
1D-myo-Inositol 3-phosphate <=> myo-Inositol. 1D-myo-Inositol 3-phosphate + H2O <=> myo-Inositol + Orthophosphate (R01187, EC 3.1.3.25). Catalysed by myo-inositol-1(or 4)-monophosphatase: A9174_02955, A9174_06310, A9174_25995.
Glycerone <=> Glycerone phosphate. ATP + Glycerone <=> ADP + Glycerone phosphate (R01011, EC 2.7.1.29). Catalysed by glycerone kinase: A9174_01105.
Agmatine <=> Putrescine. Agmatine + H2O <=> Putrescine + Urea (R01157, EC 3.5.3.11). Catalysed by agmatinase: A9174_06880, A9174_23145, A9174_25180.
gamma-L-Glutamylputrescine <=> gamma-Glutamyl-gamma-aminobutyraldehyde. gamma-L-Glutamylputrescine + H2O + Oxygen <=> gamma-Glutamyl-gamma-aminobutyraldehyde + Ammonia + Hydrogen peroxide (R07415, EC 1.4.3.-). Catalysed by gamma-glutamylputrescine oxidase: A9174_05490, A9174_13005.
D-arabino-Hex-3-ulose 6-phosphate <=> D-Fructose 6-phosphate (R05339, EC 5.3.1.27). Catalysed by 6-phospho-3-hexuloisomerase: A9174_25070.
5-Hydroxy-L-tryptophan <=> Serotonin. 5-Hydroxy-L-tryptophan <=> Serotonin + CO2 (R02701, EC 4.1.1.28). Catalysed by aromatic-L-amino-acid/L-tryptophan decarboxylase: A9174_03650, A9174_22115.
3,4-Dihydroxy-L-phenylalanine <=> Dopamine. 3,4-Dihydroxy-L-phenylalanine <=> Dopamine + CO2 (R02080, EC 4.1.1.28). Catalysed by aromatic-L-amino-acid/L-tryptophan decarboxylase: A9174_03650, A9174_22115.
6-Phospho-D-gluconate <=> 2-Dehydro-3-deoxy-6-phospho-D-gluconate. 6-Phospho-D-gluconate <=> 2-Dehydro-3-deoxy-6-phospho-D-gluconate + H2O (R02036, EC 4.2.1.12). Catalysed by phosphogluconate dehydratase: A9174_12980.
2-Oxo-2,3-dihydrofuran-5-acetate <=> 3-Oxoadipate. 2-Oxo-2,3-dihydrofuran-5-acetate + H2O <=> 3-Oxoadipate (R02991, EC 3.1.1.24). Catalysed by 3-oxoadipate enol-lactonase: A9174_12235, A9174_29615.
1-Acyl-sn-glycerol 3-phosphate <=> Phosphatidate. Phosphatidate + CoA <=> 1-Acyl-sn-glycerol 3-phosphate + Acyl-CoA (R02241, EC 2.3.1.51). Catalysed by 1-acyl-sn-glycerol-3-phosphate acyltransferase: A9174_07920.
(S)-1-Pyrroline-5-carboxylate <=> L-Proline. L-Proline + NAD+ <=> (S)-1-Pyrroline-5-carboxylate + NADH + H+ (R01248, EC 1.5.1.2). Catalysed by pyrroline-5-carboxylate reductase: A9174_12925, A9174_23150.
L-Lysine <=> N6-Hydroxy-L-lysine. L-Lysine + Oxygen + NADPH + H+ <=> N6-Hydroxy-L-lysine + NADP+ + H2O (R00448, EC 1.14.13.59). Catalysed by lysine N6-hydroxylase: A9174_32405.
Prephenate <=> 3-(4-Hydroxyphenyl)pyruvate. Prephenate + NAD+ <=> 3-(4-Hydroxyphenyl)pyruvate + CO2 + NADH + H+ (R01728, EC 1.3.1.12). Catalysed by cyclohexadieny/prephenate dehydrogenase: A9174_07890.
L-Arogenate <=> L-Tyrosine. L-Arogenate + NAD+ <=> L-Tyrosine + CO2 + NADH + H+ (R00732, EC 1.3.1.43). Catalysed by cyclohexadieny/prephenate dehydrogenase: A9174_07890.
L-Ornithine <=> D-Ornithine (R00672, EC 5.1.1.10, 5.1.1.12). Catalysed by ornithine racemase: A9174_33180; amino-acid racemase: A9174_05880.
L-Arogenate <=> L-Phenylalanine. L-Arogenate <=> L-Phenylalanine + H2O + CO2 (R00691, EC 4.2.1.51). Catalysed by prephenate dehydratase: A9174_00310.
Methanol <=> Formaldehyde. Methanol + 2 Ferricytochrome cL <=> Formaldehyde + 2 Ferrocytochrome cL + 2 H+ (R01146, EC 1.1.2.10). Catalysed by lanthanide-dependent methanol dehydrogenase: A9174_19645.
D-Arginine <=> 5-Guanidino-2-oxopentanoate. D-Arginine + Acceptor + H2O <=> 5-Guanidino-2-oxopentanoate + Ammonia + Reduced acceptor (R11018, EC 1.4.99.6). Catalysed by D-arginine dehydrogenase: A9174_17330, A9174_30230.
UDP-glucuronate <=> UDP-D-galacturonate (R01385, EC 5.1.3.6). Catalysed by UDP-glucuronate 4-epimerase: A9174_13895, A9174_28255.
Hexadecanoic acid <=> Palmitoyl-CoA. ATP + Hexadecanoic acid + CoA <=> AMP + Palmitoyl-CoA + Diphosphate (R01280, EC 6.2.1.3). Catalysed by long-chain-fatty-acid---CoA ligase: A9174_00585.
Ubiquinone + NADH + H+ => Ubiquinol + NAD+. Ubiquinone + NADH + H+ + 4 H+ <=> Ubiquinol + NAD+ + 4 H+ (R11945, EC 7.1.1.2). Catalysed by NADH-quinone oxidoreductase subunit A: A9174_19155; NADH-quinone oxidoreductase subunit B: A9174_19160; NADH-quinone oxidoreductase subunit C: A9174_19165; NADH-quinone oxidoreductase subunit D: A9174_19170; NADH-quinone oxidoreductase subunit E: A9174_19175, A9174_19185; NADH-quinone oxidoreductase subunit F: A9174_19180; NADH-quinone oxidoreductase subunit G: A9174_19190; NADH-quinone oxidoreductase subunit H: A9174_19195; NADH-quinone oxidoreductase subunit I: A9174_19200; NADH-quinone oxidoreductase subunit J: A9174_19205; NADH-quinone oxidoreductase subunit K: A9174_19210; NADH-quinone oxidoreductase subunit L: A9174_19215; NADH-quinone oxidoreductase subunit M: A9174_19220; NADH-quinone oxidoreductase subunit N: A9174_19225.
D-Ribose 5-phosphate <=> 5-Phospho-alpha-D-ribose 1-diphosphate. ATP + D-Ribose 5-phosphate <=> AMP + 5-Phospho-alpha-D-ribose 1-diphosphate (R01049, EC 2.7.6.1). Catalysed by ribose-phosphate pyrophosphokinase: A9174_11510.
2-Oxoadipate <=> Glutaryl-CoA. 2-Oxoadipate + CoA + NAD+ <=> Glutaryl-CoA + CO2 + NADH + H+ (R01933, EC 1.2.1.-). Catalysed by dihydrolipoyl dehydrogenase: A9174_04455, A9174_05070, A9174_23255; 2-oxoglutarate dehydrogenase E2 component (dihydrolipoamide succinyltransferase): A9174_05055.
6-Deoxy-6-sulfo-D-fructose <=> 6-Deoxy-6-sulfo-D-fructose 1-phosphate. ATP + 6-Deoxy-6-sulfo-D-fructose <=> ADP + 6-Deoxy-6-sulfo-D-fructose 1-phosphate (R10970, EC 2.7.1.184). Catalysed by sulfofructose kinase: A9174_07895.
Malonyl-[acyl-carrier protein] + Hexadecanoyl-[acp] <=> 3-Oxostearoyl-[acp]. Hexadecanoyl-[acp] + Malonyl-[acyl-carrier protein] <=> 3-Oxostearoyl-[acp] + Acyl-carrier protein + CO2 (R07762, EC 2.3.1.179, 2.3.1.41). Catalysed by 3-oxoacyl-[acyl-carrier-protein] synthase I: A9174_00055, A9174_15275; 3-oxoacyl-[acyl-carrier-protein] synthase II: A9174_20420, A9174_20425, A9174_27010.
3-Oxostearoyl-[acp] <=> (3R)-3-Hydroxyoctadecanoyl-[acyl-carrier protein]. 3-Oxostearoyl-[acp] + NADPH + H+ <=> (3R)-3-Hydroxyoctadecanoyl-[acyl-carrier protein] + NADP+ (R07763, EC 1.1.1.100). Catalysed by 3-oxoacyl-[acyl-carrier protein] reductase: A9174_09795, A9174_11135, fabG, A9174_13485, A9174_13490, A9174_15370, A9174_16800, A9174_21750, A9174_22875, A9174_24850, A9174_27020, A9174_32815.
(3R)-3-Hydroxyoctadecanoyl-[acyl-carrier protein] <=> (2E)-Octadecenoyl-[acp]. (3R)-3-Hydroxyoctadecanoyl-[acyl-carrier protein] <=> (2E)-Octadecenoyl-[acp] + H2O (R07764, EC 2.3.1.-, 4.2.1.-). Catalysed by 3-hydroxyacyl-[acyl-carrier-protein] dehydratase: A9174_22455.
(2E)-Octadecenoyl-[acp] <=> Octadecanoyl-[acyl-carrier protein]. (2E)-Octadecenoyl-[acp] + NADH + H+ <=> Octadecanoyl-[acyl-carrier protein] + NAD+ (R07765, EC 1.3.1.9). Catalysed by enoyl-[acyl-carrier protein] reductase I: A9174_00060, A9174_28570.
Retinol <=> Retinal. Retinol + NAD+ <=> Retinal + NADH + H+ (R02124, EC 1.1.1.1). Catalysed by alcohol dehydrogenase: A9174_20590; S-(hydroxymethyl)glutathione dehydrogenase / alcohol dehydrogenase: A9174_21490, A9174_34760; alcohol dehydrogenase, propanol-preferring: A9174_20590, A9174_15135.
CoA <=> Acyl-carrier protein. CoA + Apo-[acyl-carrier protein] <=> Adenosine 3',5'-bisphosphate + Acyl-carrier protein (R01625, EC 2.7.8.7). Catalysed by holo-[acyl-carrier protein] synthase: A9174_27385.
Pantetheine 4'-phosphate <=> Dephospho-CoA. Dephospho-CoA + H2O <=> Pantetheine 4'-phosphate + AMP (R03036, EC 3.6.1.9). Catalysed by nucleoside triphosphate diphosphatase: A9174_23185.
Acetoacetyl-CoA <=> Acetoacetate. ATP + Acetoacetate + CoA <=> AMP + Diphosphate + Acetoacetyl-CoA (R01357, EC 6.2.1.16). Catalysed by acetoacetyl-CoA synthetase: A9174_13075, A9174_30560.
Acetoacetyl-CoA <=> (S)-3-Hydroxybutanoyl-CoA. (S)-3-Hydroxybutanoyl-CoA + NADP+ <=> Acetoacetyl-CoA + NADPH + H+ (R01976, EC 1.1.1.157). Catalysed by 3-hydroxybutyryl-CoA dehydrogenase: A9174_08075, A9174_13430.
(S)-3-Hydroxybutanoyl-CoA <=> (R)-3-Hydroxybutanoyl-CoA (R03276, EC 5.1.2.3). Catalysed by 3-hydroxyacyl-CoA dehydrogenase / enoyl-CoA hydratase / 3-hydroxybutyryl-CoA epimerase: A9174_33455.
